Arginine and proline metabolism in Klebsiella pneumoniae UHKPC48
Subsystem of AGORA2 Klebsiella pneumoniae UHKPC48, a genome-scale metabolic model of Klebsiella pneumoniae UHKPC48, version 2.01. It holds 48 reactions and 99 genes.
Reactions are grouped by the subsystem they have in other AGORA2 strains.

reaction | equation | compartment | EC | gene rule | PMID
1-Pyrroline-4-hydroxy-2-carboxylate aminohydrolase (decyclizing) | 1-Pyrroline-4-hydroxy-2-carboxylate + H2O + H+ <-> 2,5-Dioxopentanoate + Ammonium | cytoplasm | 3.5.4.22 | HK51_RS05500 or WP_004152032.1 | -
trans-4-Hydroxy-L-proline 2-epimerase | trans-4-hydroxy-L-proline <-> cis-4-Hydroxy-D-proline | cytoplasm | 5.1.1.8 | WP_002912648.1 | -
5-deoxyadenosine nuclosidase | 5-Deoxyadenosine + H2O -> 5-deoxyribose + Adenine | cytoplasm | - | - | -
N-acetylornithine carbamoyltransferase | N(2)-acetyl-L-ornithine + Carbamoyl phosphate -> N-Acetyl-L-citrulline + phosphate | cytoplasm | 2.1.3.9 | WP_002913734.1 or HK51_RS06535 or WP_002895753.1 or WP_002916513.1 or HK51_RS11245 or WP_002893603.1 or WP_002895757.1 or WP_002893604.1 | -
Trans-aconitate methyltransferase | trans-Aconitate + S-Adenosyl-L-methionine -> E-3-carboxy-2-pentenedioate 6-methyl ester + S-Adenosyl-L-homocysteine | cytoplasm | 2.1.1.144 | WP_004151628.1 or HK51_RS18790 | -
S-Adenosyl-L-methionine:[myelin-basic-protein]-arginine N-omega methyltransferase | S-Adenosyl-L-methionine + [Myeline basic protein] L-arginine <-> S-Adenosyl-L-homocysteine + H+ + [Myeline basic protein] N(omega)-methyl-L-arginine | cytoplasm | - | WP_004151753.1 or WP_002894756.1 | -
acetylornithine transaminase | N(2)-acetyl-L-ornithine + 2-Oxoglutarate <-> 2-acetamido-5-oxopentanoate + L-glutamate | cytoplasm | 2.6.1.11 | 1284801.3.531_7.peg | -
glutamate 5-kinase | ATP + L-glutamate -> ADP + L-Glutamate 5-phosphate | cytoplasm | 2.7.2.11 | 1284801.3.3306.peg | -
Glutamate-5-semialdehyde dehydrogenase, reversible | L-Glutamate 5-phosphate + H+ + NADPH <-> L-Glutamate 5-semialdehyde + NADP+ + phosphate | cytoplasm | 1.2.1.41 | 1284801.3.3307.peg | -
ornithine transacetylase | N(2)-acetyl-L-ornithine + L-glutamate <-> N-acetyl-L-glutamate(2-) + Ornithine | cytoplasm | 2.3.1.35 | 1284801.3.1753_17.peg or 1284801.3.532_17.peg | -
acetylglutamate kinase | N-acetyl-L-glutamate(2-) + ATP -> N-acetyl-L-gamma-glutamyl phosphate(3-) + ADP | cytoplasm | 2.7.2.8 | WP_002883014.1 or HK51_RS24265 or HK51_RS24265 or WP_002883014.1 | -
L-Arginine:glycine amidinotransferase | 4-Aminobutanoate + L-arginine <-> 4-Guanidinobutanoate + Ornithine | cytoplasm | - | HK51_RS24235 or WP_002887897.1 or HK51_RS19920 or HK51_RS11250 or WP_002913732.1 | -
4-Guanidinobutanoate amidinohydrolase | 4-Guanidinobutanoate + H2O <-> 4-Aminobutanoate + Urea | cytoplasm | - | HK51_RS21695 or WP_002894156.1 or HK51_RS09540 or WP_002920241.1 or HK51_RS00990 | -
urease | H2O + 2 H+ + Urea -> CO2 + 2 Ammonium | cytoplasm | 3.5.1.5 | (HK51_RS23245 and HK51_RS23255 and HK51_RS23250) or ((WP_002916869.1 or HK51_RS23260) and (WP_004150924.1 or HK51_RS23235) and (WP_002916877.1 or HK51_RS23230) and HK51_RS23240) | -
Adenosylmethionine Decarboxylase | S-Adenosyl-L-methionine + H+ -> S-Adenosylmethioninamine + CO2 | cytoplasm | 4.1.1.50 | HK51_RS0127290 | -
allophanate hydrolase | Allophanate + H2O + 3 H+ -> 2 CO2 + 2 Ammonium | cytoplasm | 3.5.1.54 | HK51_RS24465 and HK51_RS24470 | -
amidase | 4-Guanidinobutanamide + H2O -> 4-Guanidinobutanoate + Ammonium | cytoplasm | 3.5.1.4 | HK51_RS01130 or HK51_RS09130 | -
amidase | H2O + 2-Phenylacetamide -> Ammonium + phenylacetate | cytoplasm | 3.5.1.4 | HK51_RS01130 or HK51_RS09130 | -
amidase | Acetamide + H2O -> Acetate + Ammonium | cytoplasm | 3.5.1.4 | HK51_RS09130 or HK51_RS01130 | -
amidase | Acrylamide + H2O -> acrylate + Ammonium | cytoplasm | 3.5.1.4 | HK51_RS09130 or HK51_RS01130 | -
arginine decarboxylase | L-arginine + H+ -> agmatinium(2+) + CO2 | cytoplasm | 4.1.1.19 | HK51_RS06440 or WP_002916576.1 | -
agmatinase | agmatinium(2+) + H2O -> Putrescine + Urea | cytoplasm | 3.5.3.11 | HK51_RS06445 or WP_004151024.1 or WP_002916572.1 | -
Spermidine:putrescine 4-aminobutyltransferase | Putrescine + Spermidine <-> trimethylenediaminium + Homospermidine | cytoplasm | - | HK51_RS24190 | -
Putrescine:putrescine 4-aminobutyltransferase (ammonia-forming) | 2 Putrescine <-> Homospermidine + Ammonium | cytoplasm | - | HK51_RS24190 | -
Putrescine Transaminase | 2-Oxoglutarate + Putrescine -> 4-Aminobutanal + L-glutamate | cytoplasm | 2.6.1.29 | WP_004174227.1 or HK51_RS23070 | -
Arginine racemase | L-arginine <-> D-arginine | cytoplasm | - | HK51_RS15325 or HK51_RS05920 | -
Arginine succinyltransferase | L-arginine + Succinyl-CoA -> CoA + H+ + N2-Succinyl-L-arginine | cytoplasm | 2.3.1.109 | WP_002901491.1 or HK51_RS15475 or HK51_RS16840 or WP_002902981.1 | -
Succinylarginine dihydrolase | 2 H2O + 2 H+ + N2-Succinyl-L-arginine -> CO2 + 2 Ammonium + N2-Succinyl-L-ornithine | cytoplasm | 2.6.1.69 | WP_002903055.1 or HK51_RS16830 or WP_002901534.1 or HK51_RS15485 | -
Succinylornithine transaminase | 2-Oxoglutarate + N2-Succinyl-L-ornithine -> L-glutamate + N2-Succinyl-L-glutamate 5-semialdehyde | cytoplasm | 2.6.1.81 | HK51_RS16845 or HK51_RS15470 | -
Succinylglutamic semialdehyde dehydrogenase | H2O + NAD+ + N2-Succinyl-L-glutamate 5-semialdehyde -> 2 H+ + NADH + N2-Succinyl-L-glutamate | cytoplasm | 1.2.1.71 | HK51_RS16835 or HK51_RS15480 | -
Succinylglutamate desuccinylase | H2O + N2-Succinyl-L-glutamate -> L-glutamate + Succinate | cytoplasm | 3.5.1.96 | HK51_RS16825 or HK51_RS15490 or WP_002903056.1 or WP_002901538.1 or HK51_RS16825 or WP_002903056.1 or WP_002901538.1 or HK51_RS15490 | -
Creatinine iminohydrolase | creatinine + H2O + H+ <-> N-Methylhydantoin + Ammonium | cytoplasm | - | HK51_RS08600 or WP_002901778.1 | -
L-Erythro-4-Hydroxyglutamate:2-Oxoglutarate Aminotransferase | 2-Oxoglutarate + erythro-4-hydroxy-L-glutamate(1-) -> 4-hydroxy-2-oxoglutarate(2-) + L-glutamate | cytoplasm | 2.6.1.1 | HK51_RS05145 or HK51_RS02830 or HK51_RS03595 or HK51_RS20560 or HK51_RS20565 | -
2-dehydro-3-deoxy-phosphogluconate aldolase | 4-hydroxy-2-oxoglutarate(2-) <-> glyoxylate + Pyruvate | cytoplasm | 4.1.2.14 | ((HK51_RS01815 or HK51_RS17905) and HK51_RS01815) or HK51_RS01815 or HK51_RS17905 | -
gamma-glutamyl-gamma aminobutyric acid dehydrogenase | gamma-glutamyl-gamma-butyraldehyde + H2O + NADP+ <-> gamma-glutamyl-gamma aminobutyric acid + 2 H+ + NADPH | cytoplasm | 1.2.1.- | HK51_RS03090 or HK51_RS21935 or HK51_RS22785 or WP_002913227.1 or WP_002920570.1 or WP_002905425.1 | -
Gamma-glutamyl-gamma aminobutyric acid dehydrogenase, NAD | gamma-glutamyl-gamma-butyraldehyde + H2O + NAD+ <-> gamma-glutamyl-gamma aminobutyric acid + 2 H+ + NADH | cytoplasm | 1.2.1.- | HK51_RS03090 or WP_002905425.1 or HK51_RS22785 or HK51_RS21935 or WP_002913227.1 or WP_002920570.1 | -
methylthioadenosine nucleosidase | 5-Methylthioadenosine + H2O -> 5-Methylthio-D-ribose + Adenine | cytoplasm | 3.2.2.16 | HK51_RS12905 and HK51_RS12905 | -
5-methylthioribose kinase | 5-Methylthio-D-ribose + ATP -> 5-Methylthio-5-deoxy-D-ribose 1-phosphate + ADP + H+ | cytoplasm | 2.7.1.100 | HK51_RS00960 | -
5-Methylthioribose-1-Phosphate Isomerase | 5-Methylthio-5-deoxy-D-ribose 1-phosphate <-> 5-Methylthio-5-deoxy-D-ribulose 1-phosphate | cytoplasm | 5.3.1.23 | HK51_RS00965 | -
5-Methylthio-5-Deoxy-D-Ribulose 1-Phosphate Dehydratase | 5-Methylthio-5-deoxy-D-ribulose 1-phosphate -> 2,3-diketo-5-methylthio-1-phosphopentane + H2O | cytoplasm | 4.2.1.109 | HK51_RS01005 | -
L-ProlineNADP+ 5-oxidoreductase | NADP+ + L-proline <-> 1-Pyrroline-5-carboxylate + 2 H+ + NADPH | cytoplasm | 1.5.1.2 | WP_002890227.1 or HK51_RS05695 | -
L-ProlineNAD+ 5-Oxidoreductase | NAD+ + L-proline -> 1-Pyrroline-5-carboxylate + 2 H+ + NADH | cytoplasm | 1.5.1.2, 1.5.99.8 | WP_002890227.1 or HK51_RS05695 | -
Proline Dehydrogenase | FAD + L-proline -> 1-Pyrroline-5-carboxylate + FADH2 + H+ | cytoplasm | 1.5.-.-, 1.5.99.8 | HK51_RS15945 | -
Proline dehydrogenase (trans-4-Hydroxy-L-proline) | trans-4-hydroxy-L-proline + FAD <-> L-1-Pyrroline-3-hydroxy-5-carboxylate + FADH2 + H+ | cytoplasm | 1.5.99.8 | HK51_RS15945 | -
Glutathionylspermidine amidase | Glutathionylspermidine + H2O -> Reduced glutathione + Spermidine | cytoplasm | 3.5.1.78 | HK51_RS23505 or HK51_RS24850 | -
Glutathionylspermidine synthetase | ATP + Reduced glutathione + Spermidine -> ADP + Glutathionylspermidine + H+ + phosphate | cytoplasm | 6.3.1.8 | HK51_RS23505 | -
Spermidine acetyltransferase | Acetyl-CoA + Spermidine -> N(1)-acetylspermidinium(2+) + CoA + H+ | cytoplasm | 2.3.1.57 | WP_002903719.1 or HK51_RS0128445 | -
Spermidine acetyltransferase (N8) | Acetyl-CoA + Spermidine -> CoA + H+ + N(8)-acetylspermidinium(2+) | cytoplasm | 2.3.1.57, 2.6.1.29 | HK51_RS0128445 or WP_002903719.1 | -